Pathway: Monobactam biosynthesis - Limosilactobacillus reuteri subsp. reuteri DSM 20016
KEGG pathway lre00261
Organism: Limosilactobacillus reuteri subsp. reuteri DSM 20016 (Prokaryotes > Bacteria > Bacilli > Limosilactobacillus)
The steps and any description are KEGG's general ones. This genome's genes are matched to them by orthology.
Class: Metabolism > Biosynthesis of other secondary metabolites

Monobactams are beta-lactam antibiotics containing a monocyclic beta-lactam nucleus, which is structurally different from penicillin and cephalosporin core structures with another fused ring. This diagram shows biosynthesis of nocardicin A, a naturally occurring monobactam, via the pentapeptide formed by condensation of L-4-hydroxyphenylglycine (L-pHPG), L-arginine and L-serine. Other naturally occurring monobactams are also shown but the biosynthetic pathway is not yet fully characterized. Sulfazecin and other 3-aminomonobactamic acid derivatives are derived from serine or threonine, and tabtoxinine-beta-lactam is a phytotoxin. Aztreonam, a synthetic monobactam originally isolated as SQ 26,180 from Chromobacterium violaceum, is the first clinically used monobactam.

## Reactions
L-Aspartate => 4-Phospho-L-aspartate. ATP + L-Aspartate <=> ADP + 4-Phospho-L-aspartate (R00480, EC 2.7.2.4). Catalysed by aspartate kinase: Lreu_0611.
Pyruvate + L-Aspartate 4-semialdehyde => (2S,4S)-4-Hydroxy-2,3,4,5-tetrahydrodipicolinate. L-Aspartate 4-semialdehyde + Pyruvate <=> (2S,4S)-4-Hydroxy-2,3,4,5-tetrahydrodipicolinate + H2O (R10147, EC 4.3.3.7). Catalysed by 4-hydroxy-tetrahydrodipicolinate synthase: Lreu_0615.
(2S,4S)-4-Hydroxy-2,3,4,5-tetrahydrodipicolinate => 2,3,4,5-Tetrahydrodipicolinate. 2,3,4,5-Tetrahydrodipicolinate + NAD+ + H2O <=> (2S,4S)-4-Hydroxy-2,3,4,5-tetrahydrodipicolinate + NADH + H+ (R04198, EC 1.17.1.8). Catalysed by 4-hydroxy-tetrahydrodipicolinate reductase: Lreu_0616.
(2S,4S)-4-Hydroxy-2,3,4,5-tetrahydrodipicolinate => 2,3,4,5-Tetrahydrodipicolinate. 2,3,4,5-Tetrahydrodipicolinate + NADP+ + H2O <=> (2S,4S)-4-Hydroxy-2,3,4,5-tetrahydrodipicolinate + NADPH + H+ (R04199, EC 1.17.1.8). Catalysed by 4-hydroxy-tetrahydrodipicolinate reductase: Lreu_0616.

## Other genes on the map
Lreu_0618: aspartate semialdehyde dehydrogenase [K00133; EC 1.2.1.11]
